A KEGG organism pathway
Organism: Lagenorhynchus albirostris (white-beaked dolphin) (Eukaryotes > Animals > Mammals > Artiodactyla) (part 5 of 13)
Genes are placed on KEGG's reference pathway by orthology. The organism may not use every step.

Reaction sequence 58:
Step 3: (GalNAc)2 (GlcA)1 (LIdoA)1 (S)2 <=> (GalNAc)2 (GlcA)1 (S)2. G13042 + H2O <=> G12336 + L-Iduronic acid (R07822, EC 3.2.1.76). Catalysed by L-iduronidase: IDUA.
Step 4: (GalNAc)2 (GlcA)1 (S)2 <=> (GalNAc)2 (GlcA)1 (S)1. G12336 + H2O <=> G13043 + Sulfate (R07823, EC 3.1.6.12). Catalysed by arylsulfatase B: ARSB (132516911).
Step 5: (GalNAc)2 (GlcA)1 (S)1 <=> DWA-2. G13043 + H2O <=> DWA-2 + N-Acetylgalactosamine (R07824, EC 3.2.1.35). Catalysed by hyaluronoglucosaminidase: SPAM1 (132524151), HYAL4 (132524152), 132526985, HYAL3 (132526986).

Reaction sequence 59:
Step 1: Acetyl-CoA <=> Malonyl-CoA. ATP + Acetyl-CoA + HCO3- <=> ADP + Orthophosphate + Malonyl-CoA (R00742, EC 6.4.1.2). Catalysed by acetyl-CoA carboxylase / biotin carboxylase 2: ACACB (132532397); acetyl-CoA carboxylase / biotin carboxylase 1: ACACA (132511872).
Step 2: Malonyl-CoA <=> Malonyl-[acyl-carrier protein]. Malonyl-CoA + Acyl-carrier protein <=> CoA + Malonyl-[acyl-carrier protein] (R01626, EC 2.3.1.39, 2.3.1.85). Catalysed by [acyl-carrier-protein] S-malonyltransferase: MCAT (132528815); fatty acid synthase, animal type: FASN.
Step 3: From the substrate of step 1: Acetyl-CoA <=> Acetyl-[acyl-carrier protein]. Acetyl-CoA + Acyl-carrier protein <=> CoA + Acetyl-[acyl-carrier protein] (R01624, EC 2.3.1.85). Catalysed by fatty acid synthase, animal type: FASN.
Step 4: Acetyl-[acyl-carrier protein] + Malonyl-[acyl-carrier protein] <=> Acetoacetyl-[acp]. Reaction R04355 (FASN, OXSM), as in step 1 of reaction sequence 1.

Reaction sequence 60:
Step 1: sn-Glycerol 3-phosphate <=> 1-Acyl-sn-glycerol 3-phosphate. sn-Glycerol 3-phosphate + Acyl-CoA <=> 1-Acyl-sn-glycerol 3-phosphate + CoA (R00851, EC 2.3.1.15). Catalysed by glycerol-3-phosphate O-acyltransferase 1/2: GPAM (132507043), GPAT2 (132531439).
Step 2: 1-Acyl-sn-glycerol 3-phosphate <=> Phosphatidate. Phosphatidate + CoA <=> 1-Acyl-sn-glycerol 3-phosphate + Acyl-CoA (R02241, EC 2.3.1.51). Catalysed by lysophosphatidate acyltransferase: AGPAT2 (132523208), AGPAT1 (132527451); lysocardiolipin and lysophospholipid acyltransferase: LCLAT1 (132531361); lysophospholipid acyltransferase 1/2: MBOAT1 (132528224), MBOAT2 (132531499); lysophosphatidic acid acyltransferase / lysophosphatidylinositol acyltransferase: AGPAT3 (132521371); lysophosphatidiate acyltransferase: AGPAT5 (132512627).
Step 3: Phosphatidate <=> 1,2-Diacyl-sn-glycerol. Phosphatidate + H2O <=> 1,2-Diacyl-sn-glycerol + Orthophosphate (R02239, EC 3.1.3.4). Catalysed by phospholipid phosphatase: PLPP3 (132514744), PLPP1 (132516821), PLPP2 (132517867); phosphatidate phosphatase LPIN: LPIN3 (132505955), LPIN1 (132531839), LPIN2 (132532205).
Step 4: 1,2-Diacyl-sn-glycerol <=> Triacylglycerol. Triacylglycerol + CoA <=> 1,2-Diacyl-sn-glycerol + Acyl-CoA (R02251, EC 2.3.1.20). Catalysed by diacylglycerol O-acyltransferase 1: DGAT1 (132507836); 2-acylglycerol O-acyltransferase 3: MOGAT3 (132506297).

Reaction sequence 61:
Step 1: D-Fructose 6-phosphate <=> D-Glucosamine 6-phosphate. L-Glutamine + D-Fructose 6-phosphate <=> L-Glutamate + D-Glucosamine 6-phosphate (R00768, EC 2.6.1.16). Catalysed by glutamine---fructose-6-phosphate transaminase (isomerizing): GFPT2 (132517355), GFPT1 (132531094).
Step 2: D-Glucosamine 6-phosphate <=> N-Acetyl-D-glucosamine 6-phosphate. Acetyl-CoA + D-Glucosamine 6-phosphate <=> CoA + N-Acetyl-D-glucosamine 6-phosphate (R02058, EC 2.3.1.4). Catalysed by glucosamine-phosphate N-acetyltransferase: GNPNAT1 (132516143).
Step 3: N-Acetyl-D-glucosamine 6-phosphate <=> N-Acetyl-alpha-D-glucosamine 1-phosphate (R08193, EC 5.4.2.3). Catalysed by phosphoacetylglucosamine mutase: PGM3 (132530860).
Step 4: N-Acetyl-alpha-D-glucosamine 1-phosphate <=> UDP-N-acetyl-alpha-D-glucosamine. UTP + N-Acetyl-alpha-D-glucosamine 1-phosphate <=> Diphosphate + UDP-N-acetyl-alpha-D-glucosamine (R00416, EC 2.7.7.23). Catalysed by UDP-N-acetylglucosamine/UDP-N-acetylgalactosamine diphosphorylase: UHMK1 (132511278), UAP1L1 (132523199).

Reaction sequence 62:
Step 1: L-Ornithine <=> L-Glutamate 5-semialdehyde. L-Ornithine + 2-Oxoglutarate <=> L-Glutamate 5-semialdehyde + L-Glutamate (R00667, EC 2.6.1.13). Catalysed by ornithine--oxo-acid transaminase: OAT (132507249).
Step 2: L-Glutamate 5-semialdehyde <=> (S)-1-Pyrroline-5-carboxylate. L-Glutamate 5-semialdehyde <=> (S)-1-Pyrroline-5-carboxylate + H2O (R03314). Non-enzymatic.
Step 3: (S)-1-Pyrroline-5-carboxylate <=> L-Proline. L-Proline + NAD+ <=> (S)-1-Pyrroline-5-carboxylate + NADH + H+ (R01248, EC 1.5.1.2). Catalysed by pyrroline-5-carboxylate reductase: PYCR2 (132508108), PYCR3 (132508148), PYCR1 (132510953). Alternatively: L-Proline + NADP+ <=> (S)-1-Pyrroline-5-carboxylate + NADPH + H+ (R01251, EC 1.5.1.2). Catalysed by pyrroline-5-carboxylate reductase: PYCR2, PYCR3, PYCR1.
Step 4: L-Proline <=> (S)-1-Pyrroline-5-carboxylate. L-Proline + Quinone <=> (S)-1-Pyrroline-5-carboxylate + Hydroquinone (R01253, EC 1.5.5.2). Catalysed by proline dehydrogenase: PRODH (132504497).

Reaction sequence 63:
Step 1: C22970 <=> C22971. C22970 + H2O <=> C22971 + Hexadecanoic acid (R13398, EC 3.-.-.-). Catalysed by GPI inositol-deacylase: PGAP1 (132522200).
Step 2: C22971 <=> C22963. C22971 + H2O <=> C22963 + Ethanolamine phosphate (R13399, EC 3.1.-.-). Catalysed by ethanolamine phosphate phosphodiesterase: MPPE1 (132504522).
Step 3: C22963 <=> C22964. C22963 + H2O <=> C22964 + Unsaturated fatty acid (R13394, EC 3.1.1.-). Catalysed by post-GPI attachment to proteins factor 3: PGAP3 (132511206).
Step 4: C22964 <=> C22965. C22964 + Stearoyl-CoA <=> C22965 + CoA (R13396, EC 2.3.1.-). Catalysed by post-GPI attachment to proteins factor 2: PGAP2 (132526076).

Reaction sequence 64:
Step 1: 3-Phospho-D-glycerate <=> 3-Phosphonooxypyruvate. 3-Phospho-D-glycerate + NAD+ <=> 3-Phosphonooxypyruvate + NADH + H+ (R01513, EC 1.1.1.95). Catalysed by D-3-phosphoglycerate dehydrogenase / 2-oxoglutarate reductase: PHGDH (132514462).
Step 2: 3-Phosphonooxypyruvate <=> O-Phospho-L-serine. O-Phospho-L-serine + 2-Oxoglutarate <=> 3-Phosphonooxypyruvate + L-Glutamate (R04173, EC 2.6.1.52). Catalysed by phosphoserine aminotransferase: PSAT1 (132522861).
Step 3: O-Phospho-L-serine <=> L-Serine. O-Phospho-L-serine + H2O <=> L-Serine + Orthophosphate (R00582, EC 3.1.3.3). Catalysed by phosphoserine phosphatase: PSPH (132505882).

Reaction sequence 65:
Step 1: L-Glutamate <=> 4-Aminobutanoate. L-Glutamate <=> 4-Aminobutanoate + CO2 (R00261, EC 4.1.1.15). Catalysed by glutamate decarboxylase: GAD2 (132504215), 132504398, GAD1 (132521778).
Step 2: 4-Aminobutanoate <=> Succinate semialdehyde. 4-Aminobutanoate + 2-Oxoglutarate <=> Succinate semialdehyde + L-Glutamate (R01648, EC 2.6.1.19). Catalysed by 4-aminobutyrate aminotransferase / (S)-3-amino-2-methylpropionate transaminase: ABAT (132504755).
Step 3: Succinate semialdehyde <=> Succinate. Succinate semialdehyde + NAD+ + H2O <=> Succinate + NADH + H+ (R00713, EC 1.2.1.24). Catalysed by succinate-semialdehyde dehydrogenase: ALDH5A1 (132527659).

Reaction sequence 66:
Step 1: Dimethylallyl diphosphate + Isopentenyl diphosphate <=> Geranyl diphosphate. Dimethylallyl diphosphate + Isopentenyl diphosphate <=> Diphosphate + Geranyl diphosphate (R01658, EC 2.5.1.1). Catalysed by farnesyl diphosphate synthase: FDPS (132512809), 132520755; geranylgeranyl diphosphate synthase, type III: GGPS1 (132507298), 132513887.
Step 2: Geranyl diphosphate + Isopentenyl diphosphate <=> trans,trans-Farnesyl diphosphate. Geranyl diphosphate + Isopentenyl diphosphate <=> Diphosphate + trans,trans-Farnesyl diphosphate (R02003, EC 2.5.1.10). Catalysed by farnesyl diphosphate synthase: FDPS, 132520755; geranylgeranyl diphosphate synthase, type III: GGPS1, 132513887.
Step 3: trans,trans-Farnesyl diphosphate + Isopentenyl diphosphate <=> Geranylgeranyl diphosphate. trans,trans-Farnesyl diphosphate + Isopentenyl diphosphate <=> Diphosphate + Geranylgeranyl diphosphate (R02061, EC 2.5.1.29). Catalysed by geranylgeranyl diphosphate synthase, type III: GGPS1, 132513887.

Reaction sequence 67:
Step 1: 1D-myo-Inositol 1,3,4-trisphosphate <=> 1D-myo-Inositol 1,3,4,6-tetrakisphosphate. ATP + 1D-myo-Inositol 1,3,4-trisphosphate <=> ADP + 1D-myo-Inositol 1,3,4,6-tetrakisphosphate (R03429, EC 2.7.1.159). Catalysed by inositol-1,3,4-trisphosphate 5/6-kinase / inositol-tetrakisphosphate 1-kinase: ITPK1 (132529912).
Step 2: 1D-myo-Inositol 1,3,4,6-tetrakisphosphate <=> 1D-myo-Inositol 1,3,4,5,6-pentakisphosphate. ATP + 1D-myo-Inositol 1,3,4,6-tetrakisphosphate <=> ADP + 1D-myo-Inositol 1,3,4,5,6-pentakisphosphate (R03478, EC 2.7.1.140). Catalysed by inositol-polyphosphate multikinase: IPMK (132507006).
Step 3: 1D-myo-Inositol 1,3,4,5,6-pentakisphosphate <=> Phytic acid. Phytic acid + ADP <=> 1D-myo-Inositol 1,3,4,5,6-pentakisphosphate + ATP (R05202, EC 2.7.1.158). Catalysed by inositol-pentakisphosphate 2-kinase: IPPK (132523802).

Reaction sequence 68:
Step 1: (Gal)2 (GlcA)1 (Xyl)1 (Ser)1 <=> (Gal)2 (GalNAc)1 (GlcA)1 (Xyl)1 (Ser)1. UDP-N-acetyl-D-galactosamine + G00157 <=> UDP + G00158 (R05929, EC 2.4.1.174). Catalysed by chondroitin sulfate N-acetylgalactosaminyltransferase 1/2: CSGALNACT2 (132507545), CSGALNACT1 (132512661).
Step 2: (Gal)2 (GalNAc)1 (GlcA)1 (Xyl)1 (Ser)1 <=> (Gal)2 (GalNAc)1 (GlcA)2 (Xyl)1 (Ser)1. UDP-D-glucuronate + G00158 <=> UDP + G00159 (R05931, EC 2.4.1.226). Catalysed by chondroitin polymerizing factor: CHPF (132522066); chondroitin polymerizing factor 2: CHPF2 (132524447); chondroitin sulfate synthase: CHSY3 (132518227), CHSY1 (132523784).
Step 3: (Gal)2 (GalNAc)1 (GlcA)2 (Xyl)1 (Ser)1 <=> (Gal)2 (GalNAc)2 (GlcA)2 (Xyl)1 (Ser)1. UDP-N-acetyl-D-galactosamine + G00159 <=> UDP + G00160 (R05932, EC 2.4.1.175). Catalysed by chondroitin polymerizing factor: CHPF; chondroitin sulfate synthase: CHSY3, CHSY1.

Reaction sequence 69:
Step 1: (Gal)2 (GlcA)1 (Xyl)1 (Ser)1 <=> (Gal)2 (GlcA)1 (GlcNAc)1 (Xyl)1 (Ser)1. UDP-N-acetyl-D-glucosamine + G00157 <=> UDP + G00162 (R05930, EC 2.4.1.223). Catalysed by alpha-1,4-N-acetylglucosaminyltransferase EXTL2: EXTL2 (132514584); alpha-1,4-N-acetylglucosaminyltransferase EXTL3: EXTL3 (132523900).
Step 2: (Gal)2 (GlcA)1 (GlcNAc)1 (Xyl)1 (Ser)1 <=> (Gal)2 (GlcA)2 (GlcNAc)1 (Xyl)1 (Ser)1. UDP-D-glucuronate + G00162 <=> UDP + G00163 (R05935, EC 2.4.1.225). Catalysed by glucuronyl/N-acetylglucosaminyl transferase EXT1: EXT1 (132508341); glucuronyl/N-acetylglucosaminyl transferase EXT2: EXT2 (132525841).
Step 3: (Gal)2 (GlcA)2 (GlcNAc)1 (Xyl)1 (Ser)1 <=> (Gal)2 (GlcA)2 (GlcNAc)2 (Xyl)1 (Ser)1. UDP-N-acetyl-D-glucosamine + G00163 <=> UDP + G00164 (R05936, EC 2.4.1.224). Catalysed by alpha-1,4-N-acetylglucosaminyltransferase EXTL1: EXTL1 (132515087); alpha-1,4-N-acetylglucosaminyltransferase EXTL3: EXTL3.

Reaction sequence 70:
Step 1: L-Arginine <=> Guanidinoacetate. L-Arginine + Glycine <=> L-Ornithine + Guanidinoacetate (R00565, EC 2.1.4.1). Catalysed by glycine amidinotransferase: GATM (132520493).
Step 2: Guanidinoacetate <=> Creatine. S-Adenosyl-L-methionine + Guanidinoacetate <=> S-Adenosyl-L-homocysteine + Creatine (R01883, EC 2.1.1.2). Catalysed by guanidinoacetate N-methyltransferase: GAMT (132518760).
Step 3: Creatine <=> Phosphocreatine. ATP + Creatine <=> ADP + Phosphocreatine (R01881, EC 2.7.3.2). Catalysed by creatine kinase: CKMT2 (132516926), CKMT1A (132520099), 132521892, CKB (132522712); creatine kinase M-type: CKM (132510311).
Step 4: Phosphocreatine <=> Creatinine. Phosphocreatine <=> Creatinine + Orthophosphate (R07420). Non-enzymatic.

Reaction sequence 71:
Step 1: L-Glutamate <=> L-Glutamyl 5-phosphate. ATP + L-Glutamate <=> ADP + L-Glutamyl 5-phosphate (R00239, EC 2.7.2.11). Catalysed by delta-1-pyrroline-5-carboxylate synthetase: ALDH18A1 (132506727).
Step 2: L-Glutamyl 5-phosphate <=> L-Glutamate 5-semialdehyde. L-Glutamate 5-semialdehyde + Orthophosphate + NADP+ <=> L-Glutamyl 5-phosphate + NADPH + H+ (R03313, EC 1.2.1.41). Catalysed by delta-1-pyrroline-5-carboxylate synthetase: ALDH18A1.
Step 3: L-Glutamate 5-semialdehyde <=> (S)-1-Pyrroline-5-carboxylate. L-Glutamate 5-semialdehyde <=> (S)-1-Pyrroline-5-carboxylate + H2O (R03314). Non-enzymatic.
Step 4: (S)-1-Pyrroline-5-carboxylate <=> L-Proline. Reaction R01251 (PYCR2, PYCR3, PYCR1), as in step 3 of reaction sequence 62.

Reaction sequence 72:
Step 1: Triacylglycerol <=> 1,2-Diacyl-sn-glycerol. Triacylglycerol + H2O <=> 1,2-Diacyl-sn-glycerol + Fatty acid (R02250, EC 3.1.1.3). Catalysed by bile salt-stimulated lipase: CEL (132523246); patatin-like phospholipase domain-containing protein 3: PNPLA3 (132528908); pancreatic triacylglycerol lipase: PNLIP (132507037); pancreatic lipase-related protein 1: PNLIPRP1 (132507042); pancreatic lipase-related protein 2: 132507045; pancreatic lipase-related protein 3: PNLIPRP3 (132507398); gastric triacylglycerol lipase: 132506987; patatin-like phospholipase domain-containing protein 2: PNPLA2 (132525501); hepatic triacylglycerol lipase: LIPC (132531542); endothelial lipase: LIPG (132532357).
Step 2: 1,2-Diacyl-sn-glycerol <=> 1-Acylglycerol. 1,2-Diacyl-sn-glycerol + H2O <=> 1-Acylglycerol + Fatty acid (R02687, EC 3.1.1.3). Catalysed by bile salt-stimulated lipase: CEL; patatin-like phospholipase domain-containing protein 3: PNPLA3; pancreatic triacylglycerol lipase: PNLIP; pancreatic lipase-related protein 1: PNLIPRP1; pancreatic lipase-related protein 2: 132507045; pancreatic lipase-related protein 3: PNLIPRP3; gastric triacylglycerol lipase: 132506987; patatin-like phospholipase domain-containing protein 2: PNPLA2; hepatic triacylglycerol lipase: LIPC; endothelial lipase: LIPG.
Step 3: 1-Acylglycerol <=> Glycerol. 1-Acylglycerol + H2O <=> Glycerol + Fatty acid (R01351, EC 3.1.1.23). Catalysed by acylglycerol lipase: MGLL (132526722); abhydrolase domain-containing protein 16A: ABHD16A (132527482).

Reaction sequence 73:
Step 1: Propanoyl-CoA <=> (S)-Methylmalonyl-CoA. ATP + Propanoyl-CoA + HCO3- <=> ADP + Orthophosphate + (S)-Methylmalonyl-CoA (R01859, EC 6.4.1.3). Catalysed by propionyl-CoA carboxylase alpha subunit: PCCA (132508530); propionyl-CoA carboxylase beta subunit: PCCB (132520920).
Step 2: (S)-Methylmalonyl-CoA <=> (R)-Methylmalonyl-CoA. (R)-Methylmalonyl-CoA <=> (S)-Methylmalonyl-CoA (R02765, EC 5.1.99.1). Catalysed by methylmalonyl-CoA/ethylmalonyl-CoA epimerase: MCEE (132532364).
Step 3: (R)-Methylmalonyl-CoA <=> Succinyl-CoA (R00833, EC 5.4.99.2). Catalysed by methylmalonyl-CoA mutase: MMUT (132527421).

Reaction sequence 74:
Step 1: Choline <=> Betaine aldehyde. Choline + Acceptor <=> Betaine aldehyde + Reduced acceptor (R01025, EC 1.1.99.1). Catalysed by choline dehydrogenase: CHDH (132526915).
Step 2: Betaine aldehyde <=> Betaine. Betaine aldehyde + NAD+ + H2O <=> Betaine + NADH + 2 H+ (R02565, EC 1.2.1.8). Catalysed by aldehyde dehydrogenase family 7 member A1: ALDH7A1. Alternatively: Betaine aldehyde + NADP+ + H2O <=> Betaine + NADPH + 2 H+ (R02566, EC 1.2.1.8). Catalysed by aldehyde dehydrogenase family 7 member A1: ALDH7A1.

Reaction sequence 75:
Step 1: Lactosylceramide <=> GM3. CMP-N-acetylneuraminate + Lactosylceramide <=> CMP + GM3 (R05937, EC 2.4.3.9). Catalysed by lactosylceramide alpha-2,3-sialyltransferase (sialyltransferase 9): ST3GAL5 (132531132).
Step 2: GM3 <=> GD3. CMP-N-acetylneuraminate + GM3 <=> CMP + GD3 (R05940, EC 2.4.3.8). Catalysed by alpha-N-acetylneuraminate alpha-2,8-sialyltransferase (sialyltransferase 8A): ST8SIA1 (132529077).
Step 3: GD3 <=> GT3. CMP-N-acetylneuraminate + GD3 <=> CMP + GT3 (R05947, EC 2.4.3.8). Catalysed by alpha-N-acetyl-neuraminate alpha-2,8-sialyltransferase (sialyltransferase 8E): ST8SIA5 (132532152); alpha-N-acetylneuraminate alpha-2,8-sialyltransferase (sialyltransferase 8A): ST8SIA1.

Reaction sequence 76:
Step 1: Choline <=> Choline phosphate. ATP + Choline <=> ADP + Choline phosphate (R01021, EC 2.7.1.32). Catalysed by choline/ethanolamine kinase: CHKA (132525557), CHKB (132529721).
Step 2: Choline phosphate <=> CDP-choline. CTP + Choline phosphate <=> Diphosphate + CDP-choline (R01890, EC 2.7.7.15). Catalysed by choline-phosphate cytidylyltransferase: PCYT1B (132513617), PCYT1A (132521121).
Step 3: CDP-choline <=> Phosphatidylcholine. CDP-choline + 1,2-Diacyl-sn-glycerol <=> CMP + Phosphatidylcholine (R01321, EC 2.7.8.2). Catalysed by diacylglycerol cholinephosphotransferase: CHPT1 (132528762); choline/ethanolamine phosphotransferase: CEPT1 (132514530).

Reaction sequence 77:
Step 1: Phosphatidylethanolamine <=> Phosphatidyl-N-methylethanolamine. S-Adenosyl-L-methionine + Phosphatidylethanolamine <=> S-Adenosyl-L-homocysteine + Phosphatidyl-N-methylethanolamine (R02056, EC 2.1.1.17). Catalysed by phosphatidylethanolamine/phosphatidyl-N-methylethanolamine N-methyltransferase: PEMT (132511827).
Step 2: Phosphatidyl-N-methylethanolamine <=> Phosphatidyl-N-dimethylethanolamine. S-Adenosyl-L-methionine + Phosphatidyl-N-methylethanolamine <=> S-Adenosyl-L-homocysteine + Phosphatidyl-N-dimethylethanolamine (R03424, EC 2.1.1.71). Catalysed by phosphatidylethanolamine/phosphatidyl-N-methylethanolamine N-methyltransferase: PEMT.
Step 3: Phosphatidyl-N-dimethylethanolamine <=> Phosphatidylcholine. S-Adenosyl-L-methionine + Phosphatidyl-N-dimethylethanolamine <=> S-Adenosyl-L-homocysteine + Phosphatidylcholine (R01320, EC 2.1.1.71). Catalysed by phosphatidylethanolamine/phosphatidyl-N-methylethanolamine N-methyltransferase: PEMT.

Reaction sequence 78:
Step 1: Ethanolamine <=> Ethanolamine phosphate. ATP + Ethanolamine <=> ADP + Ethanolamine phosphate (R01468, EC 2.7.1.82). Catalysed by ethanolamine kinase: ETNK2 (132515736), ETNK1 (132529776); choline/ethanolamine kinase: CHKA, CHKB.
Step 2: Ethanolamine phosphate <=> CDP-ethanolamine. CTP + Ethanolamine phosphate <=> Diphosphate + CDP-ethanolamine (R02038, EC 2.7.7.14). Catalysed by ethanolamine-phosphate cytidylyltransferase: PCYT2 (132511295).
Step 3: CDP-ethanolamine <=> Phosphatidylethanolamine. CDP-ethanolamine + 1,2-Diacyl-sn-glycerol <=> CMP + Phosphatidylethanolamine (R02057, EC 2.7.8.1). Catalysed by ethanolaminephosphotransferase: SELENOI (132531207); choline/ethanolamine phosphotransferase: CEPT1.

Reaction sequence 79 (genes listed for only part of it):
Step 1: D-Glucose 1-phosphate <=> UDP-glucose. Reaction R00289 (UGP2), as in step 1 of reaction sequence 29.
Step 2: UDP-glucose <=> Amylose. UDP-glucose + Amylose <=> UDP + Amylose (R00292, EC 2.4.1.11). Catalysed by glycogen synthase: GYS1 (132510411), GYS2 (132529082); glycogenin: GYG2 (132513876), GYG1 (132520879).
Step 3: From the substrate of step 1: D-Glucose 1-phosphate <=> ADP-glucose. Reaction R00948. No gene is listed for this step.
Step 4: ADP-glucose <=> Amylose. Reaction R02421. No gene is listed for this step.
Step 5: Amylose <=> Starch (R02110, EC 2.4.1.18). Catalysed by 1,4-alpha-glucan branching enzyme: GBE1 (132521261), 132532332.

Reaction sequence 80:
Step 1: Octanoyl-[acp] <=> [Glycine cleavage system H]-N6-octanoyl-L-lysine. Octanoyl-[acp] + Glycine cleavage system H <=> [Glycine cleavage system H]-N6-octanoyl-L-lysine + Acyl-carrier protein (R12428, EC 2.3.1.181). Catalysed by lipoyl(octanoyl) transferase 2: LIPT2 (132526138).
Step 2: [Glycine cleavage system H]-N6-octanoyl-L-lysine <=> Dihydrolipoylprotein. [Glycine cleavage system H]-N6-octanoyl-L-lysine + [Fe-S] cluster scaffold protein carrying a [4Fe-4S]2+ cluster + 2 S-Adenosyl-L-methionine + 2 Reduced [2Fe-2S] ferredoxin + 8 H+ <=> Dihydrolipoylprotein + [Fe-S] cluster scaffold protein + 2 Hydrogen sulfide + 4 Fe2+ + 2 L-Methionine + 2 5'-Deoxyadenosine + 2 Oxidized [2Fe-2S] ferredoxin (R12424, EC 2.8.1.8). Catalysed by lipoyl synthase: LIAS (132519897).
Step 3: Dihydrolipoylprotein <=> Enzyme N6-(dihydrolipoyl)lysine. Dihydrolipoylprotein + Lipoyl-carrier protein E2 <=> Glycine cleavage system H + Enzyme N6-(dihydrolipoyl)lysine (R12432, EC 2.3.1.204). Catalysed by lipoyltransferase 1: LIPT1 (132531662).

Reaction sequence 81:
Step 1: Betaine <=> N,N-Dimethylglycine. Betaine + L-Homocysteine <=> N,N-Dimethylglycine + L-Methionine (R02821, EC 2.1.1.5). Catalysed by betaine-homocysteine S-methyltransferase: BHMT (132518124).
Step 2: N,N-Dimethylglycine <=> Sarcosine. N,N-Dimethylglycine + Tetrahydrofolate + Electron-transferring flavoprotein <=> Sarcosine + 5,10-Methylenetetrahydrofolate + Reduced electron-transferring flavoprotein (R01565, EC 1.5.8.4). Catalysed by dimethylglycine dehydrogenase: DMGDH (132518122).
Step 3: Sarcosine <=> Glycine. Sarcosine + Tetrahydrofolate + Electron-transferring flavoprotein <=> Glycine + 5,10-Methylenetetrahydrofolate + Reduced electron-transferring flavoprotein (R00611, EC 1.5.8.3). Catalysed by sarcosine dehydrogenase: SARDH (132523193).

Reaction sequence 82:
Step 1: D-Mannose <=> D-Mannose 6-phosphate. ATP + D-Mannose <=> ADP + D-Mannose 6-phosphate (R01326, EC 2.7.1.1). Catalysed by hexokinase: HK1, HKDC1, HK3, HK2.
Step 2: D-Mannose 6-phosphate <=> D-Mannose 1-phosphate (R01818, EC 5.4.2.8). Catalysed by phosphomannomutase: PMM2 (132504747), PMM1 (132529845).
Step 3: D-Mannose 1-phosphate <=> GDP-mannose. GTP + D-Mannose 1-phosphate <=> Diphosphate + GDP-mannose (R00885, EC 2.7.7.13). Catalysed by mannose-1-phosphate guanylyltransferase: GMPPA (132522069), GMPPB (132527010).

Reaction sequence 83 (genes listed for only part of it):
Step 1: Putrescine <=> N-Acetylputrescine. Reaction R01156. No gene is listed for this step.
Step 2: N-Acetylputrescine <=> N4-Acetylaminobutanal. N-Acetylputrescine + H2O + Oxygen <=> N4-Acetylaminobutanal + Ammonia + Hydrogen peroxide (R04025, EC 1.4.3.4). Catalysed by monoamine oxidase: MAOB (132513588), 132513658.
Step 3: N4-Acetylaminobutanal <=> 4-Acetamidobutanoate. N4-Acetylaminobutanal + NAD+ + H2O <=> 4-Acetamidobutanoate + NADH + H+ (R05050, EC 1.2.1.3). Catalysed by aldehyde dehydrogenase (NAD+): ALDH2 (132503843), ALDH3A2 (132510715), ALDH1B1 (132522839); aldehyde dehydrogenase family 9 member A1: ALDH9A1 (132511207); aldehyde dehydrogenase family 7 member A1: ALDH7A1.
Step 4: 4-Acetamidobutanoate <=> 4-Aminobutanoate. Reaction R01987. No gene is listed for this step.

Reaction sequence 84:
Step 1: N-Acylsphingosine <=> Glucosylceramide. UDP-glucose + N-Acylsphingosine <=> UDP + Glucosylceramide (R01497, EC 2.4.1.80). Catalysed by ceramide glucosyltransferase: UGCG (132523436).
Step 2: Glucosylceramide <=> Lactosylceramide. Glucosylceramide + UDP-alpha-D-galactose <=> Lactosylceramide + UDP (R03354, EC 2.4.1.274). Catalysed by beta-1,4-galactosyltransferase 6: B4GALT6 (132504189); beta-1,4-galactosyltransferase 5: B4GALT5 (132506067), 132521701.

Reaction sequence 85:
Step 1: L-Glutamate <=> gamma-L-Glutamyl-L-cysteine. ATP + L-Glutamate + L-Cysteine <=> ADP + Orthophosphate + gamma-L-Glutamyl-L-cysteine (R00894, EC 6.3.2.2). Catalysed by glutamate---cysteine ligase catalytic subunit: GCLC (132527214); glutamate---cysteine ligase regulatory subunit: GCLM (132514610).
Step 2: gamma-L-Glutamyl-L-cysteine <=> Glutathione. ATP + gamma-L-Glutamyl-L-cysteine + Glycine <=> ADP + Orthophosphate + Glutathione (R00497, EC 6.3.2.3). Catalysed by glutathione synthase: GSS (132506348).

Reaction sequence 86:
Step 1: 7-Dehydrocholesterol <=> Vitamin D3. 7-Dehydrocholesterol + hn <=> Vitamin D3 (R03311). Non-enzymatic.
Step 2: Vitamin D3 <=> Calcidiol. Calcidiol + [Oxidized NADPH---hemoprotein reductase] + H2O <=> Vitamin D3 + [Reduced NADPH---hemoprotein reductase] + Oxygen (R03611, EC 1.14.14.24). Catalysed by vitamin D 25-hydroxylase: 132525979.
Step 3: Calcidiol <=> Calcitriol. Calcidiol + 2 Reduced adrenal ferredoxin + 2 H+ + Oxygen <=> Calcitriol + Oxidized adrenal ferredoxin + H2O (R03610, EC 1.14.15.18). Catalysed by calcidiol 1-monooxygenase (25-hydroxyvitamin D3 1alpha-hydroxylase): 132529360.

Reaction sequence 87:
Step 1: Sphingosine <=> Sphingosine 1-phosphate. Sphingosine + ATP <=> Sphingosine 1-phosphate + ADP (R01926, EC 2.7.1.91). Catalysed by sphingosine kinase: SPHK2 (132510490), SPHK1 (132511976).
Step 2: Sphingosine 1-phosphate <=> Ethanolamine phosphate. Sphingosine 1-phosphate <=> Ethanolamine phosphate + Hexadecenal (R06516, EC 4.1.2.27). Catalysed by sphinganine-1-phosphate aldolase: SGPL1 (132506766).

Reaction sequence 88:
Step 1: Lactosylceramide <=> Globotriaosylceramide. UDP-D-galactose + Lactosylceramide <=> UDP + Globotriaosylceramide (R05960, EC 2.4.1.228). Catalysed by lactosylceramide 4-alpha-galactosyltransferase: A4GALT (132529423).
Step 2: Globotriaosylceramide <=> Globoside. UDP-N-acetyl-D-galactosamine + Globotriaosylceramide <=> UDP + Globoside (R05962, EC 2.4.1.79). Catalysed by galactosylgalactosylglucosylceramide beta-D-acetylgalactosaminyltransferase: B3GALNT1 (132520977).

Reaction sequence 89:
Step 1: Lactosylceramide <=> Lc3Cer. UDP-N-acetyl-D-glucosamine + Lactosylceramide <=> UDP + Lc3Cer (R05971, EC 2.4.1.206). Catalysed by beta-1,3-N-acetylglucosaminyltransferase 5: B3GNT5 (132521023).
Step 2: Lc3Cer <=> Lc4Cer. UDP-D-galactose + Lc3Cer <=> UDP + Lc4Cer (R06006, EC 2.4.1.86). Catalysed by beta-1,3-galactosyltransferase 5: B3GALT5 (132520729); beta-1,3-galactosyltransferase 1: 132521540, B3GALT1 (132522326); beta-1,3-galactosyltransferase 2: B3GALT2 (132515659).

Reaction sequence 90:
Step 1: Starch <=> D-Glucose 1-phosphate. Starch + Orthophosphate <=> Amylose + D-Glucose 1-phosphate (R02111, EC 2.4.1.1). Catalysed by glycogen phosphorylase: PYGB (132504761), PYGL (132516293), PYGM (132525677); glycogen debranching enzyme: AGL (132514591).
Step 2: D-Glucose 1-phosphate <=> D-Glucose 6-phosphate (R08639, EC 5.4.2.2). Catalysed by phosphoglucomutase: PGM1 (132514725).

Reaction sequence 91:
Step 1: GDP-mannose <=> GDP-4-dehydro-6-deoxy-D-mannose. GDP-mannose <=> GDP-4-dehydro-6-deoxy-D-mannose + H2O (R00888, EC 4.2.1.47). Catalysed by GDPmannose 4,6-dehydratase: GMDS (132527784).
Step 2: GDP-4-dehydro-6-deoxy-D-mannose <=> GDP-L-fucose. GDP-L-fucose + NADP+ <=> GDP-4-dehydro-6-deoxy-D-mannose + NADPH + H+ (R05692, EC 1.1.1.271). Catalysed by GDP-L-fucose synthase: GFUS (132507917).

Reaction sequence 92 (genes listed for only part of it):
Step 1: Cholesterol <=> 7alpha-Hydroxycholesterol. Cholesterol + Oxygen + [Reduced NADPH---hemoprotein reductase] <=> 7alpha-Hydroxycholesterol + [Oxidized NADPH---hemoprotein reductase] + H2O (R01463, EC 1.14.14.23). Catalysed by cholesterol 7alpha-monooxygenase: 132508288.
Step 2: 7alpha-Hydroxycholesterol <=> 7alpha-Hydroxycholest-4-en-3-one. 7alpha-Hydroxycholesterol + NAD+ <=> 7alpha-Hydroxycholest-4-en-3-one + NADH + H+ (R04263, EC 1.1.1.181). Catalysed by cholest-5-ene-3beta,7alpha-diol 3beta-dehydrogenase: HSD3B7 (132505360).
Step 3: 7alpha-Hydroxycholest-4-en-3-one <=> 4-Cholesten-7alpha,12alpha-diol-3-one. 7alpha-Hydroxycholest-4-en-3-one + [Reduced NADPH---hemoprotein reductase] + Oxygen <=> 4-Cholesten-7alpha,12alpha-diol-3-one + [Oxidized NADPH---hemoprotein reductase] + H2O (R04826, EC 1.14.14.139). Catalysed by sterol 12-alpha-hydroxylase: 132528050.
Step 4: 4-Cholesten-7alpha,12alpha-diol-3-one <=> 7alpha,12alpha-Dihydroxy-5beta-cholestan-3-one. 7alpha,12alpha-Dihydroxy-5beta-cholestan-3-one + NADP+ <=> 4-Cholesten-7alpha,12alpha-diol-3-one + NADPH + H+ (R04823, EC 1.3.1.3). Catalysed by 3-oxo-5-beta-steroid 4-dehydrogenase: AKR1D1 (132524108).
Step 5: 7alpha,12alpha-Dihydroxy-5beta-cholestan-3-one <=> 3alpha,7alpha,12alpha-Trihydroxy-5beta-cholestane. Reaction R04824 or R04825. No gene is listed for this step.
Step 6: 3alpha,7alpha,12alpha-Trihydroxy-5beta-cholestane <=> 3alpha,7alpha,12alpha,26-Tetrahydroxy-5beta-cholestane. 3alpha,7alpha,12alpha-Trihydroxy-5beta-cholestane + Oxygen + 2 H+ + 2 Reduced adrenal ferredoxin <=> 3alpha,7alpha,12alpha,26-Tetrahydroxy-5beta-cholestane + H2O + 2 Oxidized adrenal ferredoxin (R04807, EC 1.14.15.15). Catalysed by cholestanetriol 26-monooxygenase: 132522091.
Step 7: 3alpha,7alpha,12alpha,26-Tetrahydroxy-5beta-cholestane <=> 3alpha,7alpha,12alpha-Trihydroxy-5beta-cholestan-26-al (R08759, EC 1.14.15.15). Catalysed by cholestanetriol 26-monooxygenase: 132522091.
Step 8: 3alpha,7alpha,12alpha-Trihydroxy-5beta-cholestan-26-al <=> 3alpha,7alpha,12alpha-Trihydroxy-5beta-cholestanoate. 3alpha,7alpha,12alpha-Trihydroxy-5beta-cholestan-26-al + Oxygen + 2 H+ + 2 Reduced adrenal ferredoxin <=> 3alpha,7alpha,12alpha-Trihydroxy-5beta-cholestanoate + H2O + 2 Oxidized adrenal ferredoxin (R08761, EC 1.14.15.15). Catalysed by cholestanetriol 26-monooxygenase: 132522091.
Step 9: 3alpha,7alpha,12alpha-Trihydroxy-5beta-cholestanoate <=> (25R)-3alpha,7alpha,12alpha-Trihydroxy-5beta-cholestan-26-oyl-CoA. 3alpha,7alpha,12alpha-Trihydroxy-5beta-cholestanoate + ATP + CoA <=> (25R)-3alpha,7alpha,12alpha-Trihydroxy-5beta-cholestan-26-oyl-CoA + AMP + Diphosphate (R08733, EC 6.2.1.7). Catalysed by solute carrier family 27 (fatty acid transporter), member 5: SLC27A5 (132509658).
Step 10: (25R)-3alpha,7alpha,12alpha-Trihydroxy-5beta-cholestan-26-oyl-CoA <=> (25S)-3alpha,7alpha,12alpha-Trihydroxy-5beta-cholestan-26-oyl-CoA (R08734, EC 5.1.99.4). Catalysed by alpha-methylacyl-CoA racemase: AMACR (132518845).
Step 11: (25S)-3alpha,7alpha,12alpha-Trihydroxy-5beta-cholestan-26-oyl-CoA <=> (24E)-3alpha,7alpha,12alpha-Trihydroxy-5beta-cholest-24-enoyl-CoA. Reaction R08735 (ACOX2), as in step 1 of reaction sequence 21.
Step 12: (24E)-3alpha,7alpha,12alpha-Trihydroxy-5beta-cholest-24-enoyl-CoA <=> (24R,25R)-3alpha,7alpha,12alpha,24-Tetrahydroxy-5beta-cholestanoyl-CoA. Reaction R04813 (HSD17B4), as in step 2 of reaction sequence 21.
Step 13: (24R,25R)-3alpha,7alpha,12alpha,24-Tetrahydroxy-5beta-cholestanoyl-CoA <=> 3alpha,7alpha,12alpha-Trihydroxy-5beta-24-oxocholestanoyl-CoA. Reaction R04812 (HSD17B4), as in step 3 of reaction sequence 21.
Step 14: 3alpha,7alpha,12alpha-Trihydroxy-5beta-24-oxocholestanoyl-CoA <=> Choloyl-CoA. Reaction R03719 (SCP2), as in step 4 of reaction sequence 21.
Step 15: Choloyl-CoA <=> Cholic acid. Choloyl-CoA + H2O <=> Cholic acid + CoA (R07296, EC 3.1.2.27). Catalysed by acyl-CoA thioesterase 8: ACOT8 (132506395).
Step 16: From the product of step 2: 7alpha-Hydroxycholest-4-en-3-one <=> 7alpha-Hydroxy-5beta-cholestan-3-one. 7alpha-Hydroxy-5beta-cholestan-3-one + NADP+ <=> 7alpha-Hydroxycholest-4-en-3-one + NADPH + H+ (R04817, EC 1.3.1.3). Catalysed by 3-oxo-5-beta-steroid 4-dehydrogenase: AKR1D1.
Step 17: 7alpha-Hydroxy-5beta-cholestan-3-one <=> 3alpha,7alpha-Dihydroxy-5beta-cholestane. Reaction R04818 or R04819. No gene is listed for this step.

The pathway described above: Metabolic pathways - Lagenorhynchus albirostris (white-beaked dolphin)
KEGG pathway lalb01100
